# Protein export - Clostridium sp. BNL1100
KEGG pathway clb03060
Organism: Clostridium sp. BNL1100 (Prokaryotes > Bacteria > Clostridia > Clostridium)
Derived from the reference map by orthology, which does not show that the pathway is active here.
Class: Genetic Information Processing > Folding, sorting and degradation

[Genes]
  Clo1100_0455: preprotein translocase, SecY subunit [K03076]
  Clo1100_0332: preprotein translocase, SecE subunit [K03073]
  Clo1100_2697: protein translocase, SecG subunit [K03075]
  Clo1100_1568: protein-export membrane protein, SecD/SecF family [K03072]
  Clo1100_1569: protein-export membrane protein, SecD/SecF family [K03074]
  Clo1100_1563: preprotein translocase, YajC subunit [K03210]
  Clo1100_4115: preprotein translocase subunit YidC [K03217]
  Clo1100_1232: preprotein translocase, SecA subunit [K03070; EC 7.4.2.8]
  Clo1100_2714: preprotein translocase subunit SecA (ATPase, RNA helicase) [K03070; EC 7.4.2.8]
  Clo1100_1788: signal recognition particle protein [K03106; EC 3.6.5.4]
  Clo1100_0263: Bacterial signal recognition particle RNA [K01983]
  Clo1100_1775: signal recognition particle-docking protein FtsY [K03110]
  Clo1100_0223: arsenite-activated ATPase ArsA [K01551; EC 7.3.2.7, 7.3.-.-]
  Clo1100_0225: arsenite-activated ATPase ArsA [K01551; EC 7.3.2.7, 7.3.-.-]
  Clo1100_3400: arsenite-activated ATPase ArsA [K01551; EC 7.3.2.7, 7.3.-.-]
  Clo1100_3492: arsenite-activated ATPase ArsA [K01551; EC 7.3.2.7, 7.3.-.-]
  Clo1100_0756: signal peptidase I [K03100; EC 3.4.21.89]
  Clo1100_1804: signal peptidase I [K03100; EC 3.4.21.89]
  Clo1100_1672: lipoprotein signal peptidase [K03101; EC 3.4.23.36]
